# Phospholipid Biosynthesis CL(14:0/19:0cycw7/14:0/19:0cycw7) (SMP0633891)

Organism: [Clostridium] citroniae WAL-17108
Category: Metabolite Pathway / Metabolic
Propagated by homology from SMP0001067

## Description
Phospholipids are membrane components in E. coli. The major phospholipids of E. coli are phosphatidylethanolamine, phosphatidylglycerol, and cardiolipin. All phospholipids contain sn-glycerol-3-phosphate esterified with fatty acids at the sn-1 and sn-2 positions. The reaction starts from a glycerone phosphate (dihydroxyacetone phosphate) produced in glycolysis. The glycerone phosphate is transformed into an sn-glycerol 3-phosphate (glycerol 3 phosphate) by NADPH-driven glycerol-3-phosphate dehydrogenase. sn-Glycerol 3-phosphate is transformed to a 1-acyl-sn-glycerol 3-phosphate (lysophosphatidic acid). This can be achieved by an sn-glycerol-3-phosphate acyltransferase that interacts either with a long-chain acyl-CoA or with an acyl-[acp]. The 1-acyl-sn-glycerol 3-phosphate is transformed into a 1,2-diacyl-sn-glycerol 3-phosphate (phosphatidic acid) through a 1-acylglycerol-3-phosphate O-acyltransferase. This compound is then converted into a CPD-diacylglycerol through a CTP phosphatidate cytididyltransferase. CPD-diacylglycerol can be transformed either into an L-1-phosphatidylserine or an L-1-phosphatidylglycerol-phosphate through a phosphatidylserine synthase or a phosphatidylglycerophosphate synthase, respectively. The L-1-phosphatidylserine transforms into L-1-phosphatidylethanolamine through a phosphatidylserine decarboxylase. On the other hand, L-1-phosphatidylglycerol-phosphate gets transformed into an L-1-phosphatidyl-glycerol through a phosphatidylglycerophosphatase. These 2 products combine to produce a cardiolipin and an ethanolamine. The L-1 phosphatidyl-glycerol can also interact with cardiolipin synthase resulting in a glycerol and a cardiolipin.

## Reactions among these elements
1. 2 PG(14:0/19:0cycw7) => Glycerol + CL(14:0/19:0cycw7/14:0/19:0cycw7); catalyst: cardiolipin synthase
2. PS(14:0/19:0cycw7) + Hydrogen Ion => PE(14:0/19:0cycw7) + Carbon dioxide; catalyst: phosphatidylserine decarboxylase

## Proteins
Glycerol-3-phosphate dehydrogenase [NAD(P)+]; Pyrroline-5-carboxylate reductase; 1-acyl-sn-glycerol-3-phosphate acyltransferase; Phosphatidate cytidylyltransferase; CDP-diacylglycerol--glycerol-3-phosphate 3-phosphatidyltransferase; Magnesium-transporting ATPase, P-type 1; Cardiolipin synthase; Pyruvate dehydrogenase

## Genes in the diagram
gpsA, HMPREF9469_05474, HMPREF9469_02210, HMPREF9469_00081, HMPREF9469_01014, HMPREF9469_04602, HMPREF9469_03498, HMPREF9469_04691, HMPREF9469_00673, HMPREF9469_02212

## Metabolites
11,12-Methyleneoctadecanoyl-CoA; acyl-[acp] ; a holo-[acyl-carrier protein]; Carbon dioxide; CDP-DG(14:0/19:0cycw7); CL(14:0/19:0cycw7/14:0/19:0cycw7); Coenzyme A; Cytidine monophosphate; Cytidine triphosphate; Dihydroxyacetone phosphate; Ethanolamine; Glycerol; Glycerol 3-phosphate; Hydrogen Ion; L-Serine; LysoPA(14:0/0:0); NADP; NADPH; PA(14:0/19:0cycw7); PE(14:0/19:0cycw7); PG(14:0/19:0cycw7); PGP(14:0/19:0cycw7); Phosphate; Phosphatidic Acid; Protein; PS(14:0/19:0cycw7); Pyrophosphate; Tetradecanoyl-CoA ; Water